Enterococcus_faecalis (RamanLab/Metabolic-Modelling-of-the-ISS-Microbiome): Pentose phosphate pathway
Organism: Enterococcus faecalis
15 reactions and 16 genes.
The model file names no subsystems; reactions are grouped by the subsystem or pathway that their identifiers have in BiGG, VMH, KEGG or MetaCyc, so a group may be only a fragment of its pathway.

1. beta-D-Glucose:NAD+ 1-oxoreductase (rxn01108_c0), EC 1.1.1.118, 1.1.1.47
   NAD + beta-D-Glucose ⇌ NADH + H+ + Gluconolactone  (cytosol)
   Genes: EF2382
   Rhea 13652; KEGG R01520; MetaNetX MNXR107038

2. beta-D-Glucose:NADP+ 1-oxoreductase (rxn01109_c0), EC 1.1.1.47, 1.1.1.119
   NADP + beta-D-Glucose ⇌ NADPH + H+ + Gluconolactone  (cytosol)
   Genes: EF2382
   KEGG R01521; MetaNetX MNXR107039

3. 2-dehydro-3-deoxy-D-gluconate-6-phosphate D-glyceraldehyde-3-phosphate-lyase (rxn03884_c0), EC 4.1.2.14, 4.1.2.-
   2-Keto-3-deoxy-6-phosphogluconate ⇌ Pyruvate + Glyceraldehyde3-phosphate  (cytosol)
   Genes: EF2266 and EF3134 and EF0423
   Rhea 17092, 17090; KEGG R05605; MetaNetX MNXR97897

4. sedoheptulose-7-phosphate:D-glyceraldehyde-3-phosphate glyceronetransferase (rxn01333_c0), EC 2.2.1.2
   Glyceraldehyde3-phosphate + Sedoheptulose7-phosphate ⇌ D-fructose-6-phosphate + D-Erythrose4-phosphate  (cytosol)
   Genes: EF3304
   Rhea 17056; KEGG R01827, R08575; MetaNetX MNXR138846, MNXR104715

5. 2-deoxy-D-ribose-5-phosphate acetaldehyde-lyase (D-glyceraldehyde-3-phosphate-forming) (rxn00784_c0), EC 4.1.2.4
   deoxyribose-5-phosphate ⇌ Acetaldehyde + Glyceraldehyde3-phosphate  (cytosol)
   Genes: EF0174
   KEGG R01066; MetaNetX MNXR141859, MNXR97787

6. ATP:D-ribose 5-phosphotransferase (rxn00772_c0), EC 2.7.1.15
   ATP + D-Ribose ⇌ ADP + H+ + ribose-5-phosphate  (cytosol)
   Genes: EF2961
   Rhea 13698, 13700; KEGG R01051; MetaNetX MNXR140148, MNXR106804

7. ATP:D-ribose-5-phosphate diphosphotransferase (rxn00770_c0), EC 2.7.6.1
   ATP + ribose-5-phosphate ⇌ AMP + H+ + PRPP  (cytosol)
   Genes: EF3163 and EF2073
   Rhea 15612; KEGG R01049; MetaNetX MNXR106802

8. D-Ribose 1,5-phosphomutase (rxn00778_c0), EC 5.4.2.2, 5.4.2.7
   Ribose 1-phosphate ⇌ ribose-5-phosphate  (cytosol)
   Genes: EF0185
   Rhea 18796; KEGG R01057; MetaNetX MNXR106810

9. 2-Deoxy-D-ribose 1-phosphate 1,5-phosphomutase (rxn01986_c0), EC 5.4.2.7
   deoxyribose-1-phosphate ⇌ deoxyribose-5-phosphate  (cytosol)
   Genes: EF0185
   KEGG R02749; MetaNetX MNXR141960, MNXR138715

10. Deoxyribokinase (rxn01987_c0), EC 2.7.1.15
   ADP + H+ + deoxyribose-5-phosphate ⇌ ATP + Thyminose  (cytosol)
   Genes: EF2961
   Rhea 30874; KEGG R02750; MetaNetX MNXR141961, MNXR126494

11. ATP:D-Gluconate 6-phosphotransferase (rxn01275_c0), EC 2.7.1.12
   ATP + GLCN ⇌ ADP + H+ + 6-Phospho-D-gluconate  (cytosol)
   Genes: EF3235
   Rhea 19434, 19436; KEGG R01737; MetaNetX MNXR100390

12. 6-Phospho-D-gluconate:NADP+ 2-oxidoreductase (decarboxylating) (rxn01115_c0), EC 1.1.1.351, 1.1.1.44
   NADP + 6-Phospho-D-gluconate → NADPH + CO2 + D-Ribulose5-phosphate  (cytosol)
   Genes: EF3142 and EF1049
   Rhea 10117, 10119; KEGG R01528; MetaNetX MNXR100389

13. D-Ribulose-5-phosphate 3-epimerase (rxn01116_c0), EC 5.1.3.1
   D-Ribulose5-phosphate ⇌ D-Xylulose5-phosphate  (cytosol)
   Genes: EF3118
   Rhea 13680; KEGG R01529; MetaNetX MNXR104083

14. beta-D-Glucose-6-phosphate:NADP+ 1-oxoreductase (rxn01975_c0), EC 1.1.1.49
   NADP + beta-D-Glucose 6-phosphate ⇌ NADPH + H+ + 6-phospho-D-glucono-1-5-lactone  (cytosol)
   Genes: EF1004
   KEGG R02736; MetaNetX MNXR99903

15. 6-Phospho-D-glucono-1,5-lactone lactonohydrolase (rxn01476_c0), EC 3.1.1.31
   H2O + 6-phospho-D-glucono-1-5-lactone → H+ + 6-Phospho-D-gluconate  (cytosol)
   Genes: EF1918
   Rhea 12557, 12559; KEGG R02035; MetaNetX MNXR102539